Alanine and aspartate metabolism in Escherichia coli KTE80
Subsystem of AGORA2 Escherichia coli KTE80, a genome-scale metabolic model of Escherichia coli KTE80, version 2.01. It holds 13 reactions and 20 genes.

1. Alanine Racemase (ALAR), EC 5.1.1.1
   L-alanine <=> D-alanine  (cytosol)
   Genes: 1182687.3.1257.peg or 1182687.3.4597.peg

2. D-alanine--D-alanine ligase (EC 6.3.2.4) (ALAALA)
   2 D-alanine + ATP => ADP + D-Alanyl-D-alanine + H+ + phosphate  (cytosol)

3. D-Amino acid dehydrogenase (DAAD), EC 1.4.99.1
   D-alanine + FAD + H2O => FADH2 + Ammonium + Pyruvate  (cytosol)
   Genes: A1UW_RS00595 or WP_001266908.1

4. N-Acetyl-L-Aspartate Amidohydrolase (NACASPAH), EC 3.5.1.15
   N-acetyl-L-aspartate(2-) + H2O => Acetate + L-aspartate  (cytosol)
   Genes: A1UW_RS21605

5. Argininosuccinate Synthase (ARGSS), EC 6.3.4.5
   L-aspartate + ATP + L-citrulline => AMP + N(omega)-(L-Arginino)succinate + H+ + Diphosphate  (cytosol)
   Genes: 1182687.3.3558_23.peg

6. Argininosuccinate Lyase (ARGSL), EC 4.3.2.1
   N(omega)-(L-Arginino)succinate <=> L-arginine + Fumarate  (cytosol)
   Genes: 1182687.3.1159_25.peg or 1182687.3.4447_26.peg

7. Asparagine Synthase (Glutamine-Hydrolysing) (ASNS1), EC 6.3.5.4
   L-aspartate + ATP + L-glutamine + H2O => AMP + L-asparagine + L-glutamate + H+ + Diphosphate  (cytosol)
   Genes: 1182687.3.684_11.peg

8. L Aspartate ammonia ligase ADP forming (ASPNH4L)
   L-aspartate + ATP + Ammonium <=> ADP + L-asparagine + H+ + phosphate  (cytosol)
   Genes: A1UW_RS14845

9. L-Asparagine Amidohydrolase / Cyanoamino Acid Metabolism / Nitrogen Metabolism Ec:3.5.1.1 Ec:3.5.1.38 (r0127)
   L-asparagine + H2O => L-aspartate + Ammonium  (cytosol)
   Genes: 1182687.3.1916_16.peg or 1182687.3.3210_15.peg

10. asparagine synthetase (ASNS2), EC 6.3.1.1
   L-aspartate + ATP + Ammonium => AMP + L-asparagine + H+ + Diphosphate  (cytosol)
   Genes: 1182687.3.4236.peg

11. L-aspartase (ASPT), EC 4.3.1.1
   L-aspartate => Fumarate + Ammonium  (cytosol)
   Genes: WP_000069437.1 or A1UW_RS08305

12. Aspartate Transaminase (ASPTA), EC 2.6.1.1
   2-Oxoglutarate + L-aspartate <=> L-glutamate + Oxaloacetate  (cytosol)
   Genes: 1182687.3.1545.peg or 1182687.3.2882.peg or 1182687.3.949.peg

13. threo-3-hydroxy-L-aspartate ammonia-lyase (THAAL)
   threo-3-Hydroxy-L-aspartate <=> Ammonium + Oxaloacetate  (cytosol)
   Genes: WP_000695027.1 or A1UW_RS03040

Genes: 1182687.3.1257.peg, 1182687.3.4597.peg, 1182687.3.1159_25.peg, 1182687.3.4447_26.peg, 1182687.3.3558_23.peg, 1182687.3.684_11.peg, 1182687.3.4236.peg, A1UW_RS14845, WP_000069437.1, A1UW_RS08305, 1182687.3.1545.peg, 1182687.3.2882.peg, 1182687.3.949.peg, A1UW_RS00595, WP_001266908.1, A1UW_RS21605, WP_000695027.1, A1UW_RS03040, 1182687.3.1916_16.peg, 1182687.3.3210_15.peg